Cardiolipin Biosynthesis CL(a-13:0/a-17:0/i-20:0/i-17:0) (SMP0044550, PW045454)

Organism: Homo sapiens
Category: Disease

Summary:
Cardiolipin (CL) is an important component of the inner mitochondrial membrane where it constitutes about 20% of the total lipid composition. It is essential for the optimal function of numerous enzymes that are involved in mitochondrial energy metabolism. (Wikipedia) Cardiolipin biosynthesis occurs mainly in the mitochondria, but there also exists an alternative synthesis route for CDP-diacylglycerol that takes place in the endoplasmic reticulum. This second route may supplement this pathway. All membrane-localized enzymes are coloured dark green in the image. First, dihydroxyacetone phosphate (or glycerone phosphate) from glycolysis is used by the cytosolic enzyme glycerol-3-phosphate dehydrogenase [NAD(+)] to synthesize sn-glycerol 3-phosphate. Second, the mitochondrial outer membrane enzyme glycerol-3-phosphate acyltransferase esterifies an acyl-group to the sn-1 position of sn-glycerol 3-phosphate to form 1-acyl-sn-glycerol 3-phosphate (lysophosphatidic acid or LPA). Third, the enzyme 1-acyl-sn-glycerol-3-phosphate acyltransferase converts LPA into phosphatidic acid (PA or 1,2-diacyl-sn-glycerol 3-phosphate) by esterifying an acyl-group to the sn-2 position of the glycerol backbone. PA is then transferred to the inner mitochondrial membrane to continue cardiolipin synthesis. Fourth, magnesium-dependent phosphatidate cytidylyltransferase catalyzes the conversion of PA into CDP-diacylglycerol. Fifth, CDP-diacylglycerol--glycerol-3-phosphate 3-phosphatidyltransferase synthesizes phosphatidylglycerophosphate (PGP). Sixth, phosphatidylglycerophosphatase and protein-tyrosine phosphatase dephosphorylates PGP to form phosphatidylglycerol (PG). Last, cardiolipin synthase catalyzes the synthesis of cardiolipin by transferring a phosphatidyl group from a second CDP-diacylglycerol to PG. It requires a divalent metal cation cofactor. Newly synthesized cardiolipins undergo remodeling, a process carried out by the enzyme tafazzin. A mutated tafazzin gene disrupts this post-synthetic remodeling and causes Barth syndrome (BTHS), an X-linked human disease (PMID: 16973164). BTHS patients seem to lack acyl specificity and consequently, many potential cardiolipin species can exist (PMID: 16226238).

Reactions and transport:
1. NADH + Dihydroxyacetone phosphate + Hydrogen Ion => NAD + Glycerol 3-phosphate; catalyst: Glycerol-3-phosphate dehydrogenase [NAD(+)], cytoplasmic (GPD1)
2. Anteisotridecanoyl-CoA + Glycerol 3-phosphate => Coenzyme A + LPA(a-13:0/0:0); catalyst: Glycerol-3-phosphate acyltransferase 1, mitochondrial (GPAM)
3. Anteisoheptadecanoyl-CoA + LPA(a-13:0/0:0) => Coenzyme A + PA(a-13:0/a-17:0); catalyst: 1-acyl-sn-glycerol-3-phosphate acyltransferase epsilon (AGPAT5)
4. Cytidine triphosphate + PA(a-13:0/a-17:0) => CDP-DG(a-13:0/a-17:0) + Pyrophosphate; catalyst: Phosphatidate cytidylyltransferase 2 (CDS2); EC 2.7.7.41
5. CDP-DG(a-13:0/a-17:0) + Glycerol 3-phosphate => Cytidine monophosphate + PGP(a-13:0/a-17:0); catalyst: CDP-diacylglycerol--glycerol-3-phosphate 3-phosphatidyltransferase, mitochondrial (PGS1); EC 2.7.8.5
6. Water + PGP(a-13:0/a-17:0) => PG(a-13:0/a-17:0) + Phosphate; catalyst: Phosphatidylglycerophosphatase and protein-tyrosine phosphatase 1 (PTPMT1)
7. PG(a-13:0/a-17:0) + CDP-DG(i-20:0/i-17:0) => Cytidine monophosphate + CL(a-13:0/a-17:0/i-20:0/i-17:0); catalyst: Cardiolipin synthase (CRLS1)

Linked pathways:
Glycolysis via Dihydroxyacetone phosphate

Proteins:
Phosphatidate cytidylyltransferase 2 (CDS2, O95674); Cardiolipin synthase (CRLS1, Q9UJA2); CDP-diacylglycerol--glycerol-3-phosphate 3-phosphatidyltransferase, mitochondrial (PGS1, Q32NB8); Glycerol-3-phosphate acyltransferase 1, mitochondrial (GPAM, Q9HCL2); Glycerol-3-phosphate dehydrogenase [NAD(+)], cytoplasmic (GPD1, P21695); Phosphatidylglycerophosphatase and protein-tyrosine phosphatase 1 (PTPMT1, Q8WUK0); 1-acyl-sn-glycerol-3-phosphate acyltransferase epsilon (AGPAT5, Q9NUQ2)

Metabolites:
Anteisoheptadecanoyl-CoA; Anteisotridecanoyl-CoA; CDP-DG(a-13:0/a-17:0); CDP-DG(i-20:0/i-17:0); CL(a-13:0/a-17:0/i-20:0/i-17:0); Coenzyme A; Cytidine monophosphate; Cytidine triphosphate; Dihydroxyacetone phosphate; Glycerol 3-phosphate; Hydrogen Ion; LPA(a-13:0/0:0); NAD; NADH; PA(a-13:0/a-17:0); PG(a-13:0/a-17:0); PGP(a-13:0/a-17:0); Phosphate; Pyrophosphate; Water

References:
PMID 16678169, PMID 21173190, PMID 22409430, PMID 18238778, PMID 16460752, PMID 24549054, PMID 7772607, PMID 14702039, PMID 17974005